Heme synthesis in Staphylococcus aureus M1450
Subsystem of AGORA2 Staphylococcus aureus M1450, a genome-scale metabolic model of Staphylococcus aureus M1450, version 2.01. It holds 10 reactions and 10 genes.

1. glutamate-1-semialdehyde aminotransferase, EC 5.4.3.8
   L-Glutamate 1-semialdehyde <-> 5-Amino-4-oxopentanoate  (cytosol)
   Genes: U95_RS09615 or U95_RS10740

2. Porphobilinogen Synthase, EC 4.2.1.24
   2 5-Amino-4-oxopentanoate -> 2 H2O + H+ + Porphobilinogen  (cytosol)
   Genes: U95_RS09620

3. Hydroxymethylbilane Synthase, EC 2.5.1.61, 4.3.1.8
   H2O + 4 Porphobilinogen -> Hydroxymethylbilane + 4 Ammonium  (cytosol)
   Genes: U95_RS09630

4. Uroporphyrinogen-Iii Synthase, EC 4.2.1.75
   Hydroxymethylbilane -> H2O + Uroporphyrinogen III  (cytosol)
   Genes: U95_RS09625

5. Uroporphyrinogen Decarboxylase (Uroporphyrinogen Iii), EC 4.1.1.37
   4 H+ + Uroporphyrinogen III -> 4 CO2 + Coproporphyrinogen III  (cytosol)
   Genes: U95_RS10455

6. Coproporphyrinogen Oxidase (O2 Required), EC 1.3.3.3
   Coproporphyrinogen III + 2 H+ + O2 -> 2 CO2 + 2 H2O + Protoporphyrinogen IX  (cytosol)
   Genes: U95_RS09245

7. protoporphyrin hydrolase, EC 1.3.3.4
   3 O2 + 2 Protoporphyrinogen IX -> 6 H2O + 2 Protoporphyrin  (cytosol)
   Genes: U95_RS10445

8. Ferrochelatase, Cytosol
   Fe2+ + Protoporphyrin -> 2 H+ + Protoheme  (cytosol)
   Genes: U95_RS10450

9. Heme O synthase, EC 2.5.1.-
   Farnesyl diphosphate + H2O + Protoheme -> Heme O + Diphosphate  (cytosol)
   Genes: U95_RS06940

10. uroporphyrinogen decarboxylase (uroporphyrinogen I), EC 4.1.1.37
   UroporphyrinogenI + 4 H+ -> 4 CO2 + Coproporphyrinogen I  (cytosol)
   Genes: U95_RS10455

Genes: U95_RS09245, U95_RS10450, U95_RS09615, U95_RS10740, U95_RS06940, U95_RS09630, U95_RS09620, U95_RS10445, U95_RS09625, U95_RS10455